One subsystem of Gut microbiome atlas model msp_0586, a genome-scale metabolic model of [Clostridium] sp. CAG:343 (metagenomic species pangenome msp_0586): 8 reactions.
The model file names no subsystems; reactions are grouped by the subsystem or pathway that their identifiers have in BiGG, VMH, KEGG or MetaCyc, so a group may be only a fragment of its pathway.

- H2O + Taurocholate <=> Taurine + Cholate in the cytosol. Taurocholate amidohydrolase (EC 3.5.1.24), no gene assigned.
- H2O + Taurochenodeoxycholate <=> Taurine + Chenodiol in the cytosol. chenodeoxycholoyltaurine amidohydrolase (EC 3.5.1.24, 3.5.1.74), no gene assigned.
- H2O + Glycochenodeoxycholate <=> Glycine + Chenodiol in the cytosol. Glycochenodeoxycholate amidohydrolase (EC 3.5.1.24), no gene assigned.
- H2O + Glycocholate <=> Glycine + Cholate in the cytosol. Glycocholate amidohydrolase (EC 3.5.1.24), no gene assigned.
- NADH + H+ + 7alpha-Hydroxy-5beta-cholestan-3-one => NAD + 5beta-Cholestane-3alpha,7alpha-diol in the cytosol. 3alpha,7alpha-Dihydroxy-5beta-cholestane:NAD+ oxidoreductase (EC 1.1.1.50, 1.1.1.53), no gene assigned.
- NADPH + H+ + 7alpha-Hydroxy-5beta-cholestan-3-one => NADP + 5beta-Cholestane-3alpha,7alpha-diol in the cytosol. 3alpha,7alpha-Dihydroxy-5beta-cholestane:NADP+ oxidoreductase (EC 1.1.1.50, 1.1.1.53), no gene assigned.
- NADH + H+ + 7alpha,12alpha-Dihydroxy-5beta-cholestan-3-one => NAD + 3alpha,7alpha,12alpha-Trihydroxycoprostane in the cytosol. 3alpha,7alpha,12alpha-Trihydroxy-5beta-cholestane:NAD+ (EC 1.1.1.50, 1.1.1.53), no gene assigned.
- NADPH + H+ + 7alpha,12alpha-Dihydroxy-5beta-cholestan-3-one => NADP + 3alpha,7alpha,12alpha-Trihydroxycoprostane in the cytosol. 3alpha,7alpha,12alpha-Trihydroxy-5beta-cholestane:NADP+ (EC 1.1.1.50, 1.1.1.53), no gene assigned.

Subsystem: Primary bile acid biosynthesis